Pathway: Carbon fixation in photosynthetic organisms - Bifidobacterium animalis subsp. lactis V9
KEGG pathway blv00710
Organism: Bifidobacterium animalis subsp. lactis V9 (Prokaryotes > Bacteria > Actinomycetota > Bifidobacterium)
Genes are placed on KEGG's reference pathway by orthology. The organism may not use every step.
Class: Metabolism > Energy metabolism

Reductive pentose phosphate cycle (Calvin cycle) (module M00165, partly present):
(1) CO2 + D-Ribulose 1,5-bisphosphate => 3-Phospho-D-glycerate. Reaction R00024. No gene is listed for this step.
(2) 3-Phospho-D-glycerate => 3-Phospho-D-glyceroyl phosphate. ATP + 3-Phospho-D-glycerate <=> ADP + 3-Phospho-D-glyceroyl phosphate (R01512, EC 2.7.2.3). Catalysed by phosphoglycerate kinase: pgk (BalV_0817).
(3) 3-Phospho-D-glyceroyl phosphate => D-Glyceraldehyde 3-phosphate. D-Glyceraldehyde 3-phosphate + Orthophosphate + NAD+ <=> 3-Phospho-D-glyceroyl phosphate + NADH + H+ (R01061, EC 1.2.1.12). Catalysed by glyceraldehyde 3-phosphate dehydrogenase (phosphorylating): BalV_1126.
(4) D-Glyceraldehyde 3-phosphate <=> Glycerone phosphate (R01015, EC 5.3.1.1). Catalysed by triosephosphate isomerase (TIM): BalV_0816.
(5) D-Glyceraldehyde 3-phosphate + Glycerone phosphate => D-Fructose 1,6-bisphosphate. D-Fructose 1,6-bisphosphate <=> Glycerone phosphate + D-Glyceraldehyde 3-phosphate (R01068, EC 4.1.2.13). Catalysed by fructose-bisphosphate aldolase, class II: BalV_0124.
(6) D-Fructose 1,6-bisphosphate => D-Fructose 6-phosphate. Reaction R00762. No gene is listed for this step.
(7) D-Fructose 6-phosphate + D-Glyceraldehyde 3-phosphate <=> D-Erythrose 4-phosphate + D-Xylulose 5-phosphate (R01067, EC 2.2.1.1). Catalysed by transketolase: BalV_0808.
(8) D-Erythrose 4-phosphate + Glycerone phosphate => Sedoheptulose 1,7-bisphosphate. Sedoheptulose 1,7-bisphosphate <=> Glycerone phosphate + D-Erythrose 4-phosphate (R01829, EC 4.1.2.13). Catalysed by fructose-bisphosphate aldolase, class II: BalV_0124.
(9) From the product of step 7: D-Erythrose 4-phosphate + D-Fructose 6-phosphate => Sedoheptulose 7-phosphate + D-Glyceraldehyde 3-phosphate. Sedoheptulose 7-phosphate + D-Glyceraldehyde 3-phosphate <=> D-Erythrose 4-phosphate + D-Fructose 6-phosphate (R08575, EC 2.2.1.2). Catalysed by transaldolase: BalV_0809.
(10) From the product of step 8: Sedoheptulose 1,7-bisphosphate => Sedoheptulose 7-phosphate. Reaction R01845. No gene is listed for this step.
(11) Sedoheptulose 7-phosphate + D-Glyceraldehyde 3-phosphate <=> D-Ribose 5-phosphate + D-Xylulose 5-phosphate (R01641, EC 2.2.1.1). Catalysed by transketolase: BalV_0808.
(12) D-Ribose 5-phosphate <=> D-Ribulose 5-phosphate (R01056, EC 5.3.1.6). Catalysed by ribose 5-phosphate isomerase A: BalV_0404.
(13) From the product of step 11: D-Xylulose 5-phosphate => D-Ribulose 5-phosphate. D-Ribulose 5-phosphate <=> D-Xylulose 5-phosphate (R01529, EC 5.1.3.1). Catalysed by ribulose-phosphate 3-epimerase: BalV_0763.
(14) D-Ribulose 5-phosphate => D-Ribulose 1,5-bisphosphate. Reaction R01523. No gene is listed for this step.

Further reactions:
- Phosphoenolpyruvate => Oxaloacetate. Orthophosphate + Oxaloacetate <=> H2O + Phosphoenolpyruvate + CO2 (R00345, EC 4.1.1.31). Catalysed by phosphoenolpyruvate carboxylase: BalV_0068.
